One subsystem of P_copri (behzadk/ParaGEM), a genome-scale metabolic model of an organism or community that the file does not name: 12 reactions and 8 genes.
The model file names no subsystems; reactions are grouped by the subsystem or pathway that their identifiers have in BiGG, VMH, KEGG or MetaCyc, so a group may be only a fragment of its pathway.

1. Formate-tetrahydrofolate ligase, EC 6.3.4.3
   ATP + Formate + 5,6,7,8-Tetrahydrofolate → 10-Formyltetrahydrofolate + ADP + Phosphate  (cytosol)
   Genes: EFB35756_1 or EFB36229_1

2. Methenyltetrahydrofolate cyclohydrolase, EC 3.5.4.9
   H2O + 5,10-Methenyltetrahydrofolate ⇌ 10-Formyltetrahydrofolate + H+  (cytosol)
   Genes: EFB35756_1 or EFB36229_1

3. Glycolaldehyde dehydrogenase, EC 1.2.1.21
   Glycolaldehyde + H2O + Nicotinamide adenine dinucleotide → Glycolate + 2 H+ + Nicotinamide adenine dinucleotide - reduced  (cytosol)

4. 2-amino-4-hydroxy-6-hydroxymethyldihydropteridine diphosphokinase
   ATP + 2 Amino 4 hydroxy 6 hydroxymethyl 7 8 dihydropteridine → AMP + H+ + 2 Amino 4 hydroxy 6 hydroxymethyl 7 8 dihydropteridine diphosphate C7H8N5O8P2  (cytosol)
   Genes: EFB34151_1

5. Dihydropteroate synthase, EC 2.5.1.15
   4-Aminobenzoate + 2 Amino 4 hydroxy 6 hydroxymethyl 7 8 dihydropteridine diphosphate C7H8N5O8P2 → Dihydropteroate + Diphosphate  (cytosol)
   Genes: EFB35588_1

6. Methylenetetrahydrofolate dehydrogenase (NADP), EC 1.5.1.5
   5,10-Methylenetetrahydrofolate + Nicotinamide adenine dinucleotide phosphate ⇌ 5,10-Methenyltetrahydrofolate + Nicotinamide adenine dinucleotide phosphate - reduced  (cytosol)
   Genes: EFB35756_1

7. Tetrahydrofolate aminomethyltransferase, EC 2.1.2.10
   H2O + 5,10-Methenyltetrahydrofolate → 5-Formyltetrahydrofolate + H+  (cytosol)
   Genes: EFB36212_1

8. Aminomethyltransferase, EC 2.1.2.10
   5-Formyltetrahydrofolate + H+ → H2O + 5,10-Methenyltetrahydrofolate  (cytosol)
   Genes: EFB36879_1

9. 5 formethyltetrahydrofolate cyclo ligase, EC 6.3.3.2
   5-Formyltetrahydrofolate + ATP → ADP + 5,10-Methenyltetrahydrofolate + Phosphate  (cytosol)
   Genes: EFB36879_1

10. 5 10 methylenetetrahydrofolatereductase  NADPH, EC 1.5.1.20
   2 H+ + 5,10-Methylenetetrahydrofolate + Nicotinamide adenine dinucleotide phosphate - reduced → 5-Methyltetrahydrofolate + Nicotinamide adenine dinucleotide phosphate  (cytosol)
   Genes: EFB35494_1

11. Dihydrofolate reductase
   7,8-Dihydrofolate + Nicotinamide adenine dinucleotide phosphate ⇌ Nicotinamide adenine dinucleotide phosphate - reduced + Folate  (cytosol)
   Genes: EFB35409_1

12. Folate reductase, EC 1.5.1.3
   Nicotinamide adenine dinucleotide phosphate - reduced + Folate → 7,8-Dihydrofolate + Nicotinamide adenine dinucleotide phosphate  (cytosol)
   Genes: EFB35409_1

Genes: EFB35409_1, EFB35588_1, EFB36879_1, EFB35756_1, EFB36229_1, EFB34151_1, EFB35494_1, EFB36212_1

Subsystem: Folate Metabolism